One subsystem of ShewyModel (benbowen/shewymodelfitness), a genome-scale metabolic model of Shewanella oneidensis MR-1: 34 reactions and 33 genes.

reaction | equation | compartment | EC | gene rule | PMID
acetylornithine deacetylase | N2-Acetyl-L-ornithine + H2O → Acetate + L-Ornithine | C | 3.5.1.14, 3.5.1.16 | GENE_ASSOCIATION: | -
ornithine carbamoyltransferase | Carbamoyl phosphate + L-Ornithine ⇌ L-Citrulline + H+ + Phosphate | C | 2.1.3.3 | GENE_ASSOCIATION: (SO0277) | -
argininosuccinate synthase | L-Aspartate + ATP + L-Citrulline → AMP + N(omega)-(L-Arginino)succinate + H+ + Diphosphate | C | 6.3.4.5 | GENE_ASSOCIATION: (SO0278) | -
argininosuccinate lyase | N(omega)-(L-Arginino)succinate ⇌ L-Arginine + Fumarate | C | 4.3.2.1 | GENE_ASSOCIATION: (SO0279) | -
arginine decarboxylase | L-Arginine + H+ → Agmatine + CO2 | C | 4.1.1.19 | GENE_ASSOCIATION: (SO1870) | -
Arginyl-tRNA synthetase | L-Arginine + ATP + tRNA(Arg) → AMP + L-Arginyl-tRNA(Arg) + Diphosphate | C | 6.1.1.19 | GENE_ASSOCIATION: (SO4123) | -
Arginine succinyltransferase | L-Arginine + Succinyl-CoA → CoA + H+ + N2-Succinyl-L-arginine | C | 2.3.1.109 | GENE_ASSOCIATION: (SO0618) | -
Succinylarginine dihydrolase | 2 H2O + 2 H+ + N2-Succinyl-L-arginine → CO2 + 2 Ammonium + N2-Succinyl-L-ornithine | C | 3.5.3.23 | GENE_ASSOCIATION: (SO2706) | -
Succinylornithine transaminase | 2-Oxoglutarate + N2-Succinyl-L-ornithine → L-Glutamate + N2-Succinyl-L-glutamate 5-semialdehyde | C | 2.6.1.81 | GENE_ASSOCIATION: (SO0617) | -
N-acetylglutamate synthase | Acetyl-CoA + L-Glutamate → N-Acetyl-L-glutamate + CoA + H+ | C | 2.3.1.1 | GENE_ASSOCIATION: (SO4245) | -
acetylglutamate kinase | N-Acetyl-L-glutamate + ATP → N-Acetyl-L-glutamyl 5-phosphate + ADP | C | 2.7.2.8 | GENE_ASSOCIATION: (SO0276) | -
N-acetyl-g-glutamyl-phosphate reductase | N-Acetyl-L-glutamate 5-semialdehyde + NADP+ + Phosphate ⇌ N-Acetyl-L-glutamyl 5-phosphate + H+ + NADPH | C | 1.2.1.38 | GENE_ASSOCIATION: (SO0275) | -
acetylornithine transaminase | N2-Acetyl-L-ornithine + 2-Oxoglutarate ⇌ N-Acetyl-L-glutamate 5-semialdehyde + L-Glutamate | C | 2.6.1.11 | GENE_ASSOCIATION: (SO0617) | -
gammaglutamyl putrescine synthetase | ATP + L-Glutamate + Putrescine → ADP + gammaglutamyl putrescine + H+ + Phosphate | C | - | GENE_ASSOCIATION: (SO1268) | -
gammaglutamyl putrescine oxidase | gammaglutamyl putrescine + H2O + O2 → gammaglutamyl-gamma-aminobutyraldehyde + Hydrogen peroxide + Ammonium | C | - | GENE_ASSOCIATION: (SO1274) | -
gammaglutamyl-gamma-aminobutyraldehyde dehydrogenase | gammaglutamyl-gamma-aminobutyraldehyde + H2O + NADP+ → gammaglutamyl-gamma-aminobutyrate + 2 H+ + NADPH | C | - | GENE_ASSOCIATION: (SO1275) | -
gammaglutamyl-gamma-aminobutyrate hydrolase | gammaglutamyl-gamma-aminobutyrate + H2O → 4-Aminobutanoate + L-Glutamate | C | - | GENE_ASSOCIATION: (SO1267) | -
4-aminobutyrate transaminase | 4-Aminobutanoate + 2-Oxoglutarate → L-Glutamate + Succinic semialdehyde | C | 2.6.1.19 | GENE_ASSOCIATION: (SO1276) | -
glutamate 5-kinase | ATP + L-Glutamate → ADP + L-Glutamate 5-phosphate | C | 2.7.2.11 | GENE_ASSOCIATION: (SO1121) | -
glutamate-5-semialdehyde dehydrogenase | L-Glutamate 5-phosphate + H+ + NADPH → L-Glutamate 5-semialdehyde + NADP+ + Phosphate | C | 1.2.1.41 | GENE_ASSOCIATION: (SO1122) | -
L-glutamate 5-semialdehyde dehydratase (spontaneous) | L-Glutamate 5-semialdehyde ⇌ 1-Pyrroline-5-carboxylate + H2O + H+ | C | - | GENE_ASSOCIATION: | -
1-pyrroline-5-carboxylate dehydrogenase | 1-Pyrroline-5-carboxylate + 2 H2O + NAD+ → L-Glutamate + H+ + NADH | C | 1.2.1.88, 1.5.1.12 | GENE_ASSOCIATION: (SO3774) | -
pyrroline-5-carboxylate reductase | 1-Pyrroline-5-carboxylate + 2 H+ + NADPH → NADP+ + L-Proline | C | 1.5.1.2 | GENE_ASSOCIATION: (SO3354) | -
proline oxidase | L-Proline + Ubiquinone-8 → 1-Pyrroline-5-carboxylate + H+ + Ubiquinol-8 | C | - | GENE_ASSOCIATION: (SO3774) | -
Prolyl-tRNA synthetase | ATP + L-Proline + tRNA(Pro) → AMP + Diphosphate + L-Prolyl-tRNA(Pro) | C | 6.1.1.15 | GENE_ASSOCIATION: (SO3154) | -
succinate-semialdehyde dehydrogenase (NAD) | H2O + NAD+ + Succinic semialdehyde → 2 H+ + NADH + Succinate | C | - | GENE_ASSOCIATION: (SO3496) | -
Succinylglutamic semialdehyde dehydrogenase | H2O + NAD+ + N2-Succinyl-L-glutamate 5-semialdehyde → 2 H+ + NADH + N2-Succinyl-L-glutamate | C | 1.2.1.71 | GENE_ASSOCIATION: (SO0619) | -
Succinylglutamate desuccinylase | H2O + N2-Succinyl-L-glutamate → L-Glutamate + Succinate | C | 3.5.1.96 | GENE_ASSOCIATION: (SO2338) | -
ornithine decarboxylase | H+ + L-Ornithine → CO2 + Putrescine | C | 4.1.1.17 | GENE_ASSOCIATION: (SO0314) or (SO4136) | -
spermidine synthase | S-Adenosylmethioninamine + Putrescine → 5-Methylthioadenosine + H+ + Spermidine | C | 2.5.1.16 | GENE_ASSOCIATION: (SO3763) | -
methylthioadenosine nucleosidase | 5-Methylthioadenosine + H2O → 5-Methylthio-D-ribose + Adenine | C | 3.2.2.16, 3.2.2.9 | GENE_ASSOCIATION: (SO1322) or (SO3705) | -
spermine synthase | S-Adenosylmethioninamine + Spermidine → 5-Methylthioadenosine + H+ + Spermine | C | - | GENE_ASSOCIATION: (SO3763) | -
Adenosylmethionine decarboxylase | S-Adenosyl-L-methionine + H+ ⇌ S-Adenosylmethioninamine + CO2 | C | 4.1.1.50 | GENE_ASSOCIATION: (SO1871) | -
carbamoyl-phosphate synthase (glutamine-hydrolysing) | 2 ATP + L-Glutamine + H2O + Bicarbonate → 2 ADP + Carbamoyl phosphate + L-Glutamate + 2 H+ + Phosphate | C | 6.3.5.5 | GENE_ASSOCIATION: (SO1141 and SO1142) | -

Genes: GENE_ASSOCIATION:, SO1276, SO0276, SO4245, SO0617, SO1871, SO0275, SO1870, SO0279, SO0278, SO4123, SO0618, SO1141, SO1142, SO1122, SO1275, SO1267, SO1274, SO1268, SO1121, SO1322, SO3705, SO0277, SO0314, SO4136, SO3774, SO3354, SO3154, SO2706, SO2338, SO0619, SO3763, SO3496

Subsystem: SUBSYSTEM: Arginine and Proline Metabolism